KBase model GCF_000092265.1: Pyruvate metabolism
Organism: Moraxella catarrhalis BBH18
6 reactions and 6 genes.
The model file names no subsystems; reactions are grouped by the subsystem or pathway that their identifiers have in BiGG, VMH, KEGG or MetaCyc, so a group may be only a fragment of its pathway.

- 2 Cytochrome c3+ + L-Lactate <=> Pyruvate + 2 H+ + 2 Cytochrome c2+ in the cytosol. (S)-Lactate:ferricytochrome-c 2-oxidoreductase (EC 1.1.2.3), encoded by MCR_RS03755.
- H2O + ATP + Pyruvate => Phosphate + AMP + Phosphoenolpyruvate + 3 H+ in the cytosol. ATP:pyruvate,water phosphotransferase (EC 2.7.9.2), encoded by MCR_RS04995.
- H2O + (R)-S-Lactoylglutathione => GSH + H+ + D-Lactate in the cytosol. (R)-S-Lactoylglutathione hydrolase (EC 3.1.2.6), encoded by MCR_RS05435.
- (R)-S-Lactoylglutathione <=> GSH + 2-Oxopropanal in the cytosol. (R)-S-Lactoylglutathione methylglyoxal-lyase (isomerizing) (EC 4.4.1.5), encoded by MCR_RS06480.
- H2O + Acetyl-CoA + Glyoxalate => CoA + H+ + L-Malate in the cytosol. acetyl-CoA:glyoxylate C-acetyltransferase (thioester-hydrolysing, carboxymethyl-forming) (EC 2.3.3.9, 4.1.3.2), encoded by MCR_RS07310.
- NADP + L-Malate => NADPH + CO2 + Pyruvate in the cytosol. (S)-Malate:NADP+ oxidoreductase(oxaloacetate-decarboxylating) (EC 1.1.1.40), encoded by MCR_RS02120.